One subsystem of filtered-Reactions.tbl (DriesClose/Validation-PaRMMoSaHN), a genome-scale metabolic model of an organism or community that the file does not name: 19 reactions and 9 genes.

1. Ethanol:NAD+ oxidoreductase, EC 1.1.1.1
   NAD + Ethanol <=> H+ + NADH + Acetaldehyde  (cytosol)
   Genes: BPNJPA_00800 or BPNJPA_09015
   KEGG R00754; MetaNetX MNXR95725

2. propanoyl-CoA:phosphate propanoyltransferase, EC 2.3.1.222
   Phosphate + Propionyl-CoA <=> CoA + Propionyl phosphate  (cytosol)
   Genes: BPNJPA_08640
   KEGG R00921; MetaNetX MNXR102416

3. Glycerol:NAD+ oxidoreductase, EC 1.1.1.1
   NAD + Glycerol <=> H+ + NADH + D-Glyceraldehyde  (cytosol)
   Genes: BPNJPA_00800 or BPNJPA_09015 or BPNJPA_10250
   KEGG R01036; MetaNetX MNXR95709

4. Retinol:NAD+ oxidoreductase, EC 1.1.1.1
   NAD + Retinol <=> H+ + NADH + Retinal  (cytosol)
   Genes: BPNJPA_00800 or BPNJPA_09015
   KEGG R02124; MetaNetX MNXR103439

5. Propane-1,3-diol:NAD+ 1-oxidoreductase, EC 1.1.1.1
   H+ + NADH + Propanal <=> NAD + Optal  (cytosol)
   Genes: BPNJPA_00800 or BPNJPA_01710 or BPNJPA_01715 or BPNJPA_07535 or BPNJPA_09015 or BPNJPA_14555
   KEGG R02377; MetaNetX MNXR95727

6. Phenylethylalcohol:NAD+ oxidoreductase, EC 1.1.1.1
   NAD + 2-phenylethanol <=> H+ + NADH + alpha-Tolualdehyde  (cytosol)
   Genes: BPNJPA_00800 or BPNJPA_09015
   KEGG R02611; MetaNetX MNXR95722

7. ATP:branched-chain-fatty-acid 1-phosphotransferase, EC 2.7.2.7, 2.7.2.1, 2.7.2.15, 2.7.2.14
   H+ + ATP + Isobutyrate <=> ADP + 2-Methylpropionyl phosphate  (cytosol)
   Genes: BPNJPA_08635
   KEGG R04002; MetaNetX MNXR108581

8. 4-Hydroxyphenylethanol:NAD+ oxidoreductase, EC 1.1.1.1
   NAD + Tyrosol <=> H+ + NADH + 4-Hydroxyphenylacetaldehyde  (cytosol)
   Genes: BPNJPA_00800 or BPNJPA_09015
   KEGG R04304; MetaNetX MNXR108795

9. rxn03282, EC 1.1.1.1
   NAD + 5beta-Cholestane-3alpha,7alpha,26-triol <=> H+ + NADH + 3alpha,7alpha-Dihydroxy-5beta-cholestan-26-al  (cytosol)
   Genes: BPNJPA_00800 or BPNJPA_09015
   KEGG R04805; MetaNetX MNXR109129

10. 3,4-Dihydroxyphenylethyleneglycol:NAD+ oxidoreductase, EC 1.1.1.1
   NAD + 3,4-Dihydroxyphenylethyleneglycol <=> H+ + NADH + 3,4-Dihydroxymandelaldehyde  (cytosol)
   Genes: BPNJPA_00800 or BPNJPA_09015
   KEGG R04880; MetaNetX MNXR94833

11. 3-Methylbutanol:NAD(P) oxidoreductase, EC 1.1.1.1
   NAD + Isoamyl alcohol <=> H+ + NADH + 3-Methylbutanal  (cytosol)
   Genes: BPNJPA_00800 or BPNJPA_09015
   MetaNetX MNXR95720

12. 1-hydroxymethylnaphthalene:NAD+ oxidoreductase, EC 1.1.1.1
   NAD + 1-Naphthalenemethanol <=> H+ + NADH + 1-Naphthaldehyde  (cytosol)
   Genes: BPNJPA_00800 or BPNJPA_09015
   KEGG R06917; MetaNetX MNXR110642

13. (2-naphthyl)methanol:NAD+ oxidoreductase, EC 1.1.1.1
   NAD + (2-Naphthyl)methanol <=> H+ + NADH + 2-Naphthaldehyde  (cytosol)
   Genes: BPNJPA_00800 or BPNJPA_09015
   KEGG R06927; MetaNetX MNXR110652

14. Trichloroethanol:NAD+ oxidoreductase, EC 1.1.1.1
   H+ + NADH + Chloral hydrate => H2O + NAD + Trichloroethanol  (cytosol)
   Genes: BPNJPA_00800 or BPNJPA_09015
   KEGG R07105; MetaNetX MNXR110813

15. alcophosphamide:NAD+ oxidoreductase, EC 1.1.1.1
   H+ + NADH + Aldophosphamide <=> NAD + Alcophosphamide  (cytosol)
   Genes: BPNJPA_00800 or BPNJPA_09015
   KEGG R08281; MetaNetX MNXR111836

16. 2-phenyl-1,3-propanediol monocarbamate:NAD+ oxidoreductase, EC 1.1.1.1
   NAD + 2-Phenyl-1,3-propanediol monocarbamate <=> H+ + NADH + 3-Carbamoyl-2-phenylpropionaldehyde  (cytosol)
   Genes: BPNJPA_00800 or BPNJPA_09015
   KEGG R08306; MetaNetX MNXR111858

17. 4-hydroxy-5-phenyltetrahydro-1,3-oxazin-2-one:NAD+ oxidoreductase, EC 1.1.1.1
   NAD + 4-Hydroxy-5-phenyltetrahydro-1,3-oxazin-2-one <=> H+ + NADH + 5-Phenyl-1,3-oxazinane-2,4-dione  (cytosol)
   Genes: BPNJPA_00800 or BPNJPA_09015
   KEGG R08310; MetaNetX MNXR111862

18. trans-3-Chloro-2-propene-1-ol:NAD+ oxidoreductase, EC 1.1.1.1
   NAD + trans-3-Chloro-2-propene-1-ol <=> H+ + NADH + 3-Chloroallyl aldehyde  (cytosol)
   Genes: BPNJPA_00800 or BPNJPA_09015
   KEGG R05233; MetaNetX MNXR109409

19. cis-3-Chloro-2-propene-1-ol:NAD+ oxidoreductase, EC 1.1.1.1
   NAD + cis-3-Chloro-2-propene-1-ol <=> H+ + NADH + cis-3-Chloroallyl aldehyde  (cytosol)
   Genes: BPNJPA_00800 or BPNJPA_09015
   KEGG R05234; MetaNetX MNXR109410

Genes: BPNJPA_00800, BPNJPA_09015, BPNJPA_08640, BPNJPA_10250, BPNJPA_01710, BPNJPA_01715, BPNJPA_07535, BPNJPA_14555, BPNJPA_08635

Subsystem: (S)-propane-1,2-diol degradation